One subsystem of AGORA2 Coprococcus nov ERR1022278, a genome-scale metabolic model of Coprococcus nov ERR1022278, version 2.01: 4 reactions and 3 genes.

- Adenine + 5-Phospho-alpha-D-ribose 1-diphosphate => AMP + Diphosphate in the cytosol. Adenine Phosphoribosyltransferase (EC 2.4.2.7, 2.4.2.8), encoded by ERR1022278.contigs.RAST.CDS.1451. Rhea 16612; KEGG R00190; MetaNetX MNXR95482.
- Guanine + 5-Phospho-alpha-D-ribose 1-diphosphate => GMP + Diphosphate in the cytosol. Guanine Phosphoribosyltransferase (EC 2.4.2.22, 2.4.2.7, 2.4.2.8), encoded by ERR1022278.contigs.RAST.CDS.828. Rhea 25427; KEGG R01229; MetaNetX MNXR100409.
- Hypoxanthine + 5-Phospho-alpha-D-ribose 1-diphosphate => IMP + Diphosphate in the cytosol. Hypoxanthine Phosphoribosyltransferase (Hypoxanthine) (EC 2.4.2.8), encoded by ERR1022278.contigs.RAST.CDS.828. Rhea 17976; KEGG R01132; MetaNetX MNXR100752.
- 5-Phospho-alpha-D-ribose 1-diphosphate + uracil => Diphosphate + UMP in the cytosol. uracil phosphoribosyltransferase (EC 2.4.2.9), encoded by ERR1022278.contigs.RAST.CDS.1431 and unknown gene. KEGG R00966; MetaNetX MNXR105142.

Genes: ERR1022278.contigs.RAST.CDS.1451, ERR1022278.contigs.RAST.CDS.828, ERR1022278.contigs.RAST.CDS.1431

Subsystem: Nucleotide salvage pathway